KBase model GCF_000024965.1: Glycolysis / Gluconeogenesis
Organism: Xylanimonas cellulosilytica DSM 15894
17 reactions and 26 genes.
The model file names no subsystems; reactions are grouped by the subsystem or pathway that their identifiers have in BiGG, VMH, KEGG or MetaCyc, so a group may be only a fragment of its pathway.

1. D-Glyceraldehyde-3-phosphate:NAD+ oxidoreductase(phosphorylating) (rxn00781_c0), EC 1.2.1.12, 1.2.1.59
   NAD + Phosphate + Glyceraldehyde3-phosphate <=> NADH + H+ + 1,3-Bisphospho-D-glycerate  (cytosol)
   Genes: XCEL_RS07770 and XCEL_RS11580

2. ATP:3-phospho-D-glycerate 1-phosphotransferase (rxn01100_c0), EC 2.7.2.3
   ATP + 3-Phosphoglycerate <=> ADP + 1,3-Bisphospho-D-glycerate  (cytosol)
   Genes: XCEL_RS07775

3. GTP:oxaloacetate carboxy-lyase (adding GTP;phosphoenolpyruvate-forming) (rxn00305_c0), EC 4.1.1.32
   Oxaloacetate + GTP => CO2 + GDP + Phosphoenolpyruvate  (cytosol)
   Genes: XCEL_RS01955

4. ATP:pyruvate 2-O-phosphotransferase (rxn00148_c0), EC 2.7.1.40
   ATP + Pyruvate <=> ADP + Phosphoenolpyruvate + H+  (cytosol)
   Genes: XCEL_RS07550

5. 2-phospho-D-glycerate hydro-lyase (phosphoenolpyruvate-forming) (rxn00459_c0), EC 4.2.1.11
   2-Phospho-D-glycerate <=> H2O + Phosphoenolpyruvate  (cytosol)
   Genes: XCEL_RS13510

6. (S)-Lactate:NAD+ oxidoreductase (rxn00499_c0), EC 1.1.1.27
   NAD + L-Lactate <=> NADH + Pyruvate + H+  (cytosol)
   Genes: XCEL_RS08530 and XCEL_RS06315

7. pyruvate:thiamin diphosphate acetaldehydetransferase (decarboxylating) (rxn00011_c0), EC 1.2.4.1, 2.2.1.6, 4.1.1.1
   Pyruvate + TPP + H+ => CO2 + 2-Hydroxyethyl-ThPP  (cytosol)
   Genes: (XCEL_RS11995 and XCEL_RS12000) or XCEL_RS10720 or (XCEL_RS10540 and XCEL_RS16185 and XCEL_RS16180)

8. 2-(alpha-Hydroxyethyl)thiamine diphosphate:lipoamide (rxn02342_c0), EC 1.2.4.1
   Lipoamide + 2-Hydroxyethyl-ThPP <=> TPP + S-Acetyldihydrolipoamide  (cytosol)
   Genes: XCEL_RS10720 or (XCEL_RS10540 and XCEL_RS16185 and XCEL_RS16180)

9. D-glyceraldehyde-3-phosphate aldose-ketose-isomerase (rxn00747_c0), EC 5.3.1.1
   Glyceraldehyde3-phosphate <=> Glycerone-phosphate  (cytosol)
   Genes: XCEL_RS07780

10. ATP:beta-D-glucose 6-phosphotransferase (rxn01169_c0), EC 2.7.1.1, 2.7.1.2
   ATP + beta-D-Glucose <=> ADP + H+ + beta-D-Glucose 6-phosphate  (cytosol)
   Genes: XCEL_RS05210

11. beta-D-Glucose 6-phosphate ketol-isomerase (rxn02380_c0), EC 5.3.1.9
   beta-D-Glucose 6-phosphate <=> D-fructose-6-phosphate  (cytosol)
   Genes: XCEL_RS00935

12. alpha-D-Glucose 6-phosphate ketol-isomerase (rxn01977_c0), EC 5.1.3.15, 5.3.1.9
   D-glucose-6-phosphate <=> beta-D-Glucose 6-phosphate  (cytosol)
   Genes: XCEL_RS00935

13. 2-Phospho-D-glycerate 2,3-phosphomutase (rxn01106_c0), EC 5.4.2.1, 5.4.2.11, 5.4.2.12
   2-Phospho-D-glycerate <=> 3-Phosphoglycerate  (cytosol)
   Genes: XCEL_RS14925

14. Ethanol:NAD+ oxidoreductase (rxn00543_c0), EC 1.1.1.1, 1.1.1.71
   NAD + Ethanol <=> NADH + H+ + Acetaldehyde  (cytosol)
   Genes: XCEL_RS15095 and XCEL_RS15055 and XCEL_RS12110

15. Acetaldehyde:NAD+ oxidoreductase (rxn00506_c0), EC 1.2.1.3, 1.2.1.5
   H2O + NAD + Acetaldehyde => NADH + Acetate + 2 H+  (cytosol)
   Genes: XCEL_RS04565 and XCEL_RS03465 and XCEL_RS10330

16. Acetate:CoA ligase (AMP-forming) (rxn00175_c0), EC 6.2.1.1
   ATP + CoA + Acetate <=> PPi + AMP + Acetyl-CoA + H+  (cytosol)
   Genes: XCEL_RS01610

17. alpha-D-Glucose 1-phosphate 1,6-phosphomutase (rxn00704_c0), EC 5.4.2.2, 5.4.2.5
   Glucose-1-phosphate <=> D-glucose-6-phosphate  (cytosol)
   Genes: XCEL_RS00840

Genes: XCEL_RS10720, XCEL_RS10540, XCEL_RS16185, XCEL_RS16180, XCEL_RS07550, XCEL_RS07770, XCEL_RS11580, XCEL_RS04565, XCEL_RS03465, XCEL_RS10330, XCEL_RS01955, XCEL_RS00935, XCEL_RS08530, XCEL_RS06315, XCEL_RS07780, XCEL_RS05210, XCEL_RS07775, XCEL_RS14925, XCEL_RS15095, XCEL_RS15055, XCEL_RS12110, XCEL_RS11995, XCEL_RS12000, XCEL_RS13510, XCEL_RS01610, XCEL_RS00840